One subsystem of modelPP_Inulinase (edkerk/pcSecYeastSpecies), a genome-scale metabolic model of Komagataella phaffii GS115: 6212 reactions and 186 genes (part 4 of 29).
The model file names no subsystems; reactions are grouped by the subsystem or pathway that their identifiers have in BiGG, VMH, KEGG or MetaCyc, so a group may be only a fragment of its pathway.

832. ECOAH11p_no_1_fwd_complex_formation
   PAS_chr2-1_0776_folding [peroxisome] -> ECOAH11p_no_1_fwd_complex [cytoplasm]

833. ECOAH11p_no_1_rvs_complex_formation
   PAS_chr2-1_0776_folding [peroxisome] -> ECOAH11p_no_1_rvs_complex [cytoplasm]

834. ECOAH4p_no_1_fwd_complex_formation
   PAS_chr2-1_0776_folding [peroxisome] -> ECOAH4p_no_1_fwd_complex [cytoplasm]

835. ECOAH4p_no_1_rvs_complex_formation
   PAS_chr2-1_0776_folding [peroxisome] -> ECOAH4p_no_1_rvs_complex [cytoplasm]

836. ECOAH5p_no_1_fwd_complex_formation
   PAS_chr2-1_0776_folding [peroxisome] -> ECOAH5p_no_1_fwd_complex [cytoplasm]

837. ECOAH5p_no_1_rvs_complex_formation
   PAS_chr2-1_0776_folding [peroxisome] -> ECOAH5p_no_1_rvs_complex [cytoplasm]

838. ECOAH6p_no_1_fwd_complex_formation
   PAS_chr2-1_0776_folding [peroxisome] -> ECOAH6p_no_1_fwd_complex [cytoplasm]

839. ECOAH6p_no_1_rvs_complex_formation
   PAS_chr2-1_0776_folding [peroxisome] -> ECOAH6p_no_1_rvs_complex [cytoplasm]

840. ECOAH7p_no_1_fwd_complex_formation
   PAS_chr2-1_0776_folding [peroxisome] -> ECOAH7p_no_1_fwd_complex [cytoplasm]

841. ECOAH7p_no_1_rvs_complex_formation
   PAS_chr2-1_0776_folding [peroxisome] -> ECOAH7p_no_1_rvs_complex [cytoplasm]

842. ECOAH8p_no_1_fwd_complex_formation
   PAS_chr2-1_0776_folding [peroxisome] -> ECOAH8p_no_1_fwd_complex [cytoplasm]

843. ECOAH8p_no_1_rvs_complex_formation
   PAS_chr2-1_0776_folding [peroxisome] -> ECOAH8p_no_1_rvs_complex [cytoplasm]

844. EHGLAT_no_1_fwd_complex_formation
   PAS_chr4_0645_folding [mitochondrion] -> EHGLAT_no_1_fwd_complex [cytoplasm]

845. FA140COAabcp_no_2_fwd_complex_formation
   PAS_chr2-2_0272_folding [peroxisome] -> FA140COAabcp_no_2_fwd_complex [cytoplasm]

846. FA160COAabcp_no_2_fwd_complex_formation
   PAS_chr2-2_0272_folding [peroxisome] -> FA160COAabcp_no_2_fwd_complex [cytoplasm]

847. FA180COAabcp_no_2_fwd_complex_formation
   PAS_chr2-2_0272_folding [peroxisome] -> FA180COAabcp_no_2_fwd_complex [cytoplasm]

848. FA181COAabcp_no_2_fwd_complex_formation
   PAS_chr2-2_0272_folding [peroxisome] -> FA181COAabcp_no_2_fwd_complex [cytoplasm]

849. FACOAL160_no_3_fwd_complex_formation
   PAS_chr1-4_0080_folding [endoplasmic reticulum] -> FACOAL160_no_3_fwd_complex [cytoplasm]

850. FACOAL181_no_3_fwd_complex_formation
   PAS_chr1-4_0080_folding [endoplasmic reticulum] -> FACOAL181_no_3_fwd_complex [cytoplasm]

851. FACOAL182_no_3_fwd_complex_formation
   PAS_chr1-4_0080_folding [endoplasmic reticulum] -> FACOAL182_no_3_fwd_complex [cytoplasm]

852. FADFMNtm_no_1_fwd_complex_formation
   PAS_chr3_0429_folding [mitochondrion] -> FADFMNtm_no_1_fwd_complex [cytoplasm]

853. FBA_no_2_fwd_complex_formation
   PAS_chr1-1_0319_folding [peroxisome] -> FBA_no_2_fwd_complex [cytoplasm]

854. FBA_no_2_rvs_complex_formation
   PAS_chr1-1_0319_folding [peroxisome] -> FBA_no_2_rvs_complex [cytoplasm]

855. FBP_no_1_fwd_complex_formation
   PAS_chr3_0868_folding [peroxisome] -> FBP_no_1_fwd_complex [cytoplasm]

856. FCLTm_no_1_fwd_complex_formation
   PAS_chr3_0264_folding [mitochondrion] -> FCLTm_no_1_fwd_complex [cytoplasm]

857. FKYNH_no_1_fwd_complex_formation
   PAS_chr3_1132_folding [mitochondrion] -> FKYNH_no_1_fwd_complex [cytoplasm]

858. FMETTRSm_no_1_fwd_complex_formation
   PAS_chr1-1_0212_folding [mitochondrion] -> FMETTRSm_no_1_fwd_complex [cytoplasm]

859. FTHFLi_no_1_fwd_complex_formation
   PAS_chr1-4_0632_folding [mitochondrion] -> FTHFLi_no_1_fwd_complex [cytoplasm]

860. FUM_no_1_fwd_complex_formation
   PAS_chr3_0647_folding [mitochondrion] -> FUM_no_1_fwd_complex [cytoplasm]

861. FUM_no_1_rvs_complex_formation
   PAS_chr3_0647_folding [mitochondrion] -> FUM_no_1_rvs_complex [cytoplasm]

862. FUMm_no_1_fwd_complex_formation
   PAS_chr3_0647_folding [mitochondrion] -> FUMm_no_1_fwd_complex [cytoplasm]

863. FUMm_no_1_rvs_complex_formation
   PAS_chr3_0647_folding [mitochondrion] -> FUMm_no_1_rvs_complex [cytoplasm]

864. G3PD1ir_no_1_fwd_complex_formation
   PAS_chr2-2_0111_folding [mitochondrion] -> G3PD1ir_no_1_fwd_complex [cytoplasm]

865. G3PD1irm_no_1_fwd_complex_formation
   PAS_chr2-2_0111_folding [mitochondrion] -> G3PD1irm_no_1_fwd_complex [cytoplasm]

866. GCCam_no_1_fwd_complex_formation
   PAS_FragB_0053_folding [mitochondrion] -> GCCam_no_1_fwd_complex [cytoplasm]

867. GCCam_no_1_rvs_complex_formation
   PAS_FragB_0053_folding [mitochondrion] -> GCCam_no_1_rvs_complex [cytoplasm]

868. GCCam_no_3_fwd_complex_formation
   PAS_chr2-2_0492_folding [mitochondrion] -> GCCam_no_3_fwd_complex [cytoplasm]

869. GCCam_no_3_rvs_complex_formation
   PAS_chr2-2_0492_folding [mitochondrion] -> GCCam_no_3_rvs_complex [cytoplasm]

870. GCCam_no_4_fwd_complex_formation
   PAS_FragB_0009_folding [mitochondrion] -> GCCam_no_4_fwd_complex [cytoplasm]

871. GCCam_no_4_rvs_complex_formation
   PAS_FragB_0009_folding [mitochondrion] -> GCCam_no_4_rvs_complex [cytoplasm]

872. GCCbim_no_1_fwd_complex_formation
   PAS_FragB_0053_folding [mitochondrion] -> GCCbim_no_1_fwd_complex [cytoplasm]

873. GCCbim_no_3_fwd_complex_formation
   PAS_chr2-2_0492_folding [mitochondrion] -> GCCbim_no_3_fwd_complex [cytoplasm]

874. GCCbim_no_4_fwd_complex_formation
   PAS_FragB_0009_folding [mitochondrion] -> GCCbim_no_4_fwd_complex [cytoplasm]

875. GCCcm_no_1_fwd_complex_formation
   PAS_FragB_0053_folding [mitochondrion] -> GCCcm_no_1_fwd_complex [cytoplasm]

876. GCCcm_no_1_rvs_complex_formation
   PAS_FragB_0053_folding [mitochondrion] -> GCCcm_no_1_rvs_complex [cytoplasm]

877. GCCcm_no_3_fwd_complex_formation
   PAS_chr2-2_0492_folding [mitochondrion] -> GCCcm_no_3_fwd_complex [cytoplasm]

878. GCCcm_no_3_rvs_complex_formation
   PAS_chr2-2_0492_folding [mitochondrion] -> GCCcm_no_3_rvs_complex [cytoplasm]

879. GCCcm_no_4_fwd_complex_formation
   PAS_FragB_0009_folding [mitochondrion] -> GCCcm_no_4_fwd_complex [cytoplasm]

880. GCCcm_no_4_rvs_complex_formation
   PAS_FragB_0009_folding [mitochondrion] -> GCCcm_no_4_rvs_complex [cytoplasm]

881. GHMT2rm_no_1_fwd_complex_formation
   PAS_chr4_0587_folding [mitochondrion] -> GHMT2rm_no_1_fwd_complex [cytoplasm]

882. GHMT2rm_no_1_rvs_complex_formation
   PAS_chr4_0587_folding [mitochondrion] -> GHMT2rm_no_1_rvs_complex [cytoplasm]

883. GLCGSD_no_1_fwd_complex_formation
   PAS_chr4_0579_folding [endoplasmic reticulum] -> GLCGSD_no_1_fwd_complex [cytoplasm]

884. GLUTRSm_no_1_fwd_complex_formation
   PAS_chr1-1_0241_folding [mitochondrion] -> GLUTRSm_no_1_fwd_complex [cytoplasm]

885. GLYCt_no_2_fwd_complex_formation
   PAS_chr4_0269_folding [nucleus] -> GLYCt_no_2_fwd_complex [cytoplasm]

886. GLYCt_no_2_rvs_complex_formation
   PAS_chr4_0269_folding [nucleus] -> GLYCt_no_2_rvs_complex [cytoplasm]

887. GPDDA1_no_2_fwd_complex_formation
   PAS_chr3_0305_folding [endoplasmic reticulum] -> GPDDA1_no_2_fwd_complex [cytoplasm]

888. GTHO_no_2_fwd_complex_formation
   PAS_chr4_0840_folding [endoplasmic reticulum] -> GTHO_no_2_fwd_complex [cytoplasm]

889. GTHOm_no_1_fwd_complex_formation
   PAS_chr1-4_0207_folding [mitochondrion] -> GTHOm_no_1_fwd_complex [cytoplasm]

890. GTHPm_no_1_fwd_complex_formation
   PAS_chr1-4_0207_folding [mitochondrion] -> GTHPm_no_1_fwd_complex [cytoplasm]

891. HACD10p_no_3_fwd_complex_formation
   PAS_chr2-1_0776_folding [peroxisome] -> HACD10p_no_3_fwd_complex [cytoplasm]

892. HACD10p_no_3_rvs_complex_formation
   PAS_chr2-1_0776_folding [peroxisome] -> HACD10p_no_3_rvs_complex [cytoplasm]

893. HACD4p_no_3_fwd_complex_formation
   PAS_chr2-1_0776_folding [peroxisome] -> HACD4p_no_3_fwd_complex [cytoplasm]

894. HACD4p_no_3_rvs_complex_formation
   PAS_chr2-1_0776_folding [peroxisome] -> HACD4p_no_3_rvs_complex [cytoplasm]

895. HACD5p_no_3_fwd_complex_formation
   PAS_chr2-1_0776_folding [peroxisome] -> HACD5p_no_3_fwd_complex [cytoplasm]

896. HACD5p_no_3_rvs_complex_formation
   PAS_chr2-1_0776_folding [peroxisome] -> HACD5p_no_3_rvs_complex [cytoplasm]

897. HACD6p_no_3_fwd_complex_formation
   PAS_chr2-1_0776_folding [peroxisome] -> HACD6p_no_3_fwd_complex [cytoplasm]

898. HACD6p_no_3_rvs_complex_formation
   PAS_chr2-1_0776_folding [peroxisome] -> HACD6p_no_3_rvs_complex [cytoplasm]

899. HACD7p_no_3_fwd_complex_formation
   PAS_chr2-1_0776_folding [peroxisome] -> HACD7p_no_3_fwd_complex [cytoplasm]

900. HACD7p_no_3_rvs_complex_formation
   PAS_chr2-1_0776_folding [peroxisome] -> HACD7p_no_3_rvs_complex [cytoplasm]

901. HACD8p_no_3_fwd_complex_formation
   PAS_chr2-1_0776_folding [peroxisome] -> HACD8p_no_3_fwd_complex [cytoplasm]

902. HACD8p_no_3_rvs_complex_formation
   PAS_chr2-1_0776_folding [peroxisome] -> HACD8p_no_3_rvs_complex [cytoplasm]

903. HACNHm_no_1_fwd_complex_formation
   PAS_chr4_0795_folding [mitochondrion] -> HACNHm_no_1_fwd_complex [cytoplasm]

904. HACNHm_no_1_rvs_complex_formation
   PAS_chr4_0795_folding [mitochondrion] -> HACNHm_no_1_rvs_complex [cytoplasm]

905. HCITSm_no_1_fwd_complex_formation
   PAS_chr1-4_0421_folding [nucleus] -> HCITSm_no_1_fwd_complex [cytoplasm]

906. HISTRS_no_1_fwd_complex_formation
   PAS_chr1-3_0244_folding [mitochondrion] -> HISTRS_no_1_fwd_complex [cytoplasm]

907. HISTRSm_no_1_fwd_complex_formation
   PAS_chr1-3_0244_folding [mitochondrion] -> HISTRSm_no_1_fwd_complex [cytoplasm]

908. ICDHy_no_1_fwd_complex_formation
   PAS_chr2-1_0580_folding [endoplasmic reticulum] -> ICDHy_no_1_fwd_complex [cytoplasm]

909. ILETA_no_1_fwd_complex_formation
   PAS_chr4_0248_folding [mitochondrion] -> ILETA_no_1_fwd_complex [cytoplasm]

910. ILETA_no_1_rvs_complex_formation
   PAS_chr4_0248_folding [mitochondrion] -> ILETA_no_1_rvs_complex [cytoplasm]

911. ILETRSm_no_1_fwd_complex_formation
   PAS_chr2-1_0123_folding [mitochondrion] -> ILETRSm_no_1_fwd_complex [cytoplasm]

912. KARA1im_no_1_fwd_complex_formation
   PAS_chr1-1_0432_folding [mitochondrion] -> KARA1im_no_1_fwd_complex [cytoplasm]

913. LEUTA_no_1_fwd_complex_formation
   PAS_chr4_0248_folding [mitochondrion] -> LEUTA_no_1_fwd_complex [cytoplasm]

914. LEUTA_no_1_rvs_complex_formation
   PAS_chr4_0248_folding [mitochondrion] -> LEUTA_no_1_rvs_complex [cytoplasm]

915. LNS14DM_no_1_fwd_complex_formation
   PAS_chr3_0957_folding [endoplasmic reticulum] -> LNS14DM_no_1_fwd_complex [cytoplasm]

916. LYSTRSm_no_1_fwd_complex_formation
   PAS_chr1-1_0047_folding [mitochondrion] -> LYSTRSm_no_1_fwd_complex [cytoplasm]

917. MALS_no_2_fwd_complex_formation
   PAS_chr1-4_0459_folding [peroxisome] -> MALS_no_2_fwd_complex [cytoplasm]

918. MCITDm_no_1_fwd_complex_formation
   PAS_chr4_0795_folding [mitochondrion] -> MCITDm_no_1_fwd_complex [cytoplasm]

919. MCITDm_no_1_rvs_complex_formation
   PAS_chr4_0795_folding [mitochondrion] -> MCITDm_no_1_rvs_complex [cytoplasm]

920. MCOATAm_no_1_fwd_complex_formation
   PAS_chr3_0631_folding [mitochondrion] -> MCOATAm_no_1_fwd_complex [cytoplasm]

921. MCOATAm_no_1_rvs_complex_formation
   PAS_chr3_0631_folding [mitochondrion] -> MCOATAm_no_1_rvs_complex [cytoplasm]

922. MCOATAm_no_2_fwd_complex_formation
   PAS_chr3_1119_folding [mitochondrion] -> MCOATAm_no_2_fwd_complex [cytoplasm]

923. MCOATAm_no_2_rvs_complex_formation
   PAS_chr3_1119_folding [mitochondrion] -> MCOATAm_no_2_rvs_complex [cytoplasm]

924. MCOATAm_no_3_fwd_complex_formation
   PAS_chr2-1_0856_folding [mitochondrion] -> MCOATAm_no_3_fwd_complex [cytoplasm]

925. MCOATAm_no_3_rvs_complex_formation
   PAS_chr2-1_0856_folding [mitochondrion] -> MCOATAm_no_3_rvs_complex [cytoplasm]

926. MCOATAm_no_5_fwd_complex_formation
   PAS_chr4_0311_folding [mitochondrion] -> MCOATAm_no_5_fwd_complex [cytoplasm]

927. MCOATAm_no_5_rvs_complex_formation
   PAS_chr4_0311_folding [mitochondrion] -> MCOATAm_no_5_rvs_complex [cytoplasm]

928. MCOATAm_no_6_fwd_complex_formation
   PAS_chr4_0511_folding [mitochondrion] -> MCOATAm_no_6_fwd_complex [cytoplasm]

929. MCOATAm_no_6_rvs_complex_formation
   PAS_chr4_0511_folding [mitochondrion] -> MCOATAm_no_6_rvs_complex [cytoplasm]

930. MDHm_no_1_fwd_complex_formation
   PAS_chr2-1_0238_folding [mitochondrion] -> MDHm_no_1_fwd_complex [cytoplasm]

931. MDHm_no_1_rvs_complex_formation
   PAS_chr2-1_0238_folding [mitochondrion] -> MDHm_no_1_rvs_complex [cytoplasm]

932. ME1m_no_1_fwd_complex_formation
   PAS_chr3_0181_folding [mitochondrion] -> ME1m_no_1_fwd_complex [cytoplasm]

933. METTRSm_no_1_fwd_complex_formation
   PAS_chr2-1_0396_folding [mitochondrion] -> METTRSm_no_1_fwd_complex [cytoplasm]

934. MOHMT_no_1_fwd_complex_formation
   PAS_chr3_1012_folding [mitochondrion] -> MOHMT_no_1_fwd_complex [cytoplasm]

935. MTHFD_no_1_fwd_complex_formation
   PAS_chr1-3_0220_folding [mitochondrion] -> MTHFD_no_1_fwd_complex [cytoplasm]

936. MTHFD_no_1_rvs_complex_formation
   PAS_chr1-3_0220_folding [mitochondrion] -> MTHFD_no_1_rvs_complex [cytoplasm]

937. MTHFD2i_no_1_fwd_complex_formation
   PAS_chr1-3_0220_folding [mitochondrion] -> MTHFD2i_no_1_fwd_complex [cytoplasm]

938. MTHFDm_no_1_fwd_complex_formation
   PAS_chr1-4_0632_folding [mitochondrion] -> MTHFDm_no_1_fwd_complex [cytoplasm]

939. MTHFDm_no_1_rvs_complex_formation
   PAS_chr1-4_0632_folding [mitochondrion] -> MTHFDm_no_1_rvs_complex [cytoplasm]

940. NADK_no_2_fwd_complex_formation
   PAS_chr1-4_0124_folding [mitochondrion] -> NADK_no_2_fwd_complex [cytoplasm]

941. NADKm_no_1_fwd_complex_formation
   PAS_chr1-4_0124_folding [mitochondrion] -> NADKm_no_1_fwd_complex [cytoplasm]

942. OCBTi_no_1_fwd_complex_formation
   PAS_chr3_0623_folding [mitochondrion] -> OCBTi_no_1_fwd_complex [cytoplasm]

943. OMCDC_no_1_fwd_complex_formation
   PAS_chr4_0248_folding [mitochondrion] -> OMCDC_no_1_fwd_complex [cytoplasm]

944. ORNt3m_no_1_fwd_complex_formation
   PAS_chr2-1_0530_folding [mitochondrion] -> ORNt3m_no_1_fwd_complex [cytoplasm]

945. ORNt3m_no_2_fwd_complex_formation
   PAS_chr3_0100_folding [mitochondrion] -> ORNt3m_no_2_fwd_complex [cytoplasm]

946. ORNTACim_no_1_fwd_complex_formation
   PAS_chr3_0176_folding [mitochondrion] -> ORNTACim_no_1_fwd_complex [cytoplasm]

947. PDHcm_no_1_fwd_complex_formation
   PAS_chr2-1_0089_folding [mitochondrion] -> PDHcm_no_1_fwd_complex [cytoplasm]

948. PDHcm_no_3_fwd_complex_formation
   PAS_chr1-3_0094_folding [mitochondrion] -> PDHcm_no_3_fwd_complex [cytoplasm]

949. PHCDm_no_1_fwd_complex_formation
   PAS_chr2-2_0496_folding [mitochondrion] -> PHCDm_no_1_fwd_complex [cytoplasm]

950. PHETRSm_no_1_fwd_complex_formation
   PAS_chr1-4_0558_folding [mitochondrion] -> PHETRSm_no_1_fwd_complex [cytoplasm]

951. PI45BP5P_no_1_fwd_complex_formation
   PAS_chr1-3_0235_folding [endoplasmic reticulum] -> PI45BP5P_no_1_fwd_complex [cytoplasm]

952. PIt2r_no_1_fwd_complex_formation
   PAS_chr3_0495_folding [vacuolar membrane] -> PIt2r_no_1_fwd_complex [cytoplasm]

953. PIt2r_no_1_rvs_complex_formation
   PAS_chr3_0495_folding [vacuolar membrane] -> PIt2r_no_1_rvs_complex [cytoplasm]

954. PIt2r_no_2_fwd_complex_formation
   PAS_chr4_0337_folding [vacuolar membrane] -> PIt2r_no_2_fwd_complex [cytoplasm]

955. PIt2r_no_2_rvs_complex_formation
   PAS_chr4_0337_folding [vacuolar membrane] -> PIt2r_no_2_rvs_complex [cytoplasm]

956. PPA_no_2_fwd_complex_formation
   PAS_chr1-3_0070_folding [mitochondrion] -> PPA_no_2_fwd_complex [cytoplasm]

957. PPAm_no_1_fwd_complex_formation
   PAS_chr1-3_0070_folding [mitochondrion] -> PPAm_no_1_fwd_complex [cytoplasm]

958. PRO1xm_no_1_fwd_complex_formation
   PAS_chr1-3_0269_folding [mitochondrion] -> PRO1xm_no_1_fwd_complex [cytoplasm]

959. PROTRS_no_1_fwd_complex_formation
   PAS_chr2-2_0209_folding [mitochondrion] -> PROTRS_no_1_fwd_complex [cytoplasm]

960. RPI_no_2_fwd_complex_formation
   PAS_chr4_0213_folding [mitochondrion] -> RPI_no_2_fwd_complex [cytoplasm]

961. RPI_no_2_rvs_complex_formation
   PAS_chr4_0213_folding [mitochondrion] -> RPI_no_2_rvs_complex [cytoplasm]

962. SAM24MT_no_1_fwd_complex_formation
   PAS_chr3_0371_folding [endoplasmic reticulum] -> SAM24MT_no_1_fwd_complex [cytoplasm]

963. SERD_L_no_1_fwd_complex_formation
   PAS_chr1-4_0243_folding [mitochondrion] -> SERD_L_no_1_fwd_complex [cytoplasm]

964. SERTRS_no_1_fwd_complex_formation
   PAS_chr1-4_0104_folding [mitochondrion] -> SERTRS_no_1_fwd_complex [cytoplasm]

965. SO4ti_no_1_fwd_complex_formation
   PAS_chr1-1_0266_folding [vacuolar membrane] -> SO4ti_no_1_fwd_complex [cytoplasm]

966. SQLS_no_1_fwd_complex_formation
   PAS_chr3_0317_folding [endoplasmic reticulum] -> SQLS_no_1_fwd_complex [cytoplasm]

967. SSALy_no_1_fwd_complex_formation
   PAS_chr1-3_0024_folding [mitochondrion] -> SSALy_no_1_fwd_complex [cytoplasm]

968. SUCD1m_no_1_fwd_complex_formation
   PAS_chr3_0225_folding [peroxisome] -> SUCD1m_no_1_fwd_complex [cytoplasm]

969. SUCD1m_no_1_rvs_complex_formation
   PAS_chr3_0225_folding [peroxisome] -> SUCD1m_no_1_rvs_complex [cytoplasm]

970. SUCD3_u6m_no_1_fwd_complex_formation
   PAS_chr2-2_0283_folding [mitochondrion] + PAS_chr3_1111_folding [mitochondrion] + PAS_chr1-4_0487_folding [mitochondrion] + PAS_chr4_0733_folding [mitochondrion] + PAS_chr3_0424_folding [mitochondrion] -> SUCD3_u6m_no_1_fwd_complex [cytoplasm]

971. SUCFUMtm_no_2_fwd_complex_formation
   PAS_chr4_0688_folding [mitochondrion] -> SUCFUMtm_no_2_fwd_complex [cytoplasm]

972. SUCFUMtm_no_3_fwd_complex_formation
   PAS_chr2-1_0166_folding [mitochondrion] -> SUCFUMtm_no_3_fwd_complex [cytoplasm]

973. SUCOASm_no_1_fwd_complex_formation
   PAS_chr2-2_0407_folding [mitochondrion] + PAS_chr3_0831_folding [mitochondrion] -> SUCOASm_no_1_fwd_complex [cytoplasm]

974. SUCOASm_no_1_rvs_complex_formation
   PAS_chr2-2_0407_folding [mitochondrion] + PAS_chr3_0831_folding [mitochondrion] -> SUCOASm_no_1_rvs_complex [cytoplasm]

975. TALA_no_2_fwd_complex_formation
   PAS_chr2-2_0338_folding [peroxisome] -> TALA_no_2_fwd_complex [cytoplasm]

976. TALA_no_2_rvs_complex_formation
   PAS_chr2-2_0338_folding [peroxisome] -> TALA_no_2_rvs_complex [cytoplasm]

977. THFATm_no_1_fwd_complex_formation
   PAS_FragB_0053_folding [mitochondrion] -> THFATm_no_1_fwd_complex [cytoplasm]

978. THFATm_no_2_fwd_complex_formation
   PAS_chr2-2_0492_folding [mitochondrion] -> THFATm_no_2_fwd_complex [cytoplasm]

979. THFATm_no_3_fwd_complex_formation
   PAS_FragB_0009_folding [mitochondrion] -> THFATm_no_3_fwd_complex [cytoplasm]

980. THFATm_no_4_fwd_complex_formation
   PAS_chr1-4_0593_folding [mitochondrion] + PAS_chr2-2_0294_folding [mitochondrion] -> THFATm_no_4_fwd_complex [cytoplasm]

981. THRD_L_no_1_fwd_complex_formation
   PAS_chr1-4_0243_folding [mitochondrion] -> THRD_L_no_1_fwd_complex [cytoplasm]

982. THRTRSm_no_1_fwd_complex_formation
   PAS_chr2-1_0673_folding [mitochondrion] -> THRTRSm_no_1_fwd_complex [cytoplasm]

983. TRIGS_PP_no_1_fwd_complex_formation
   PAS_chr2-1_0694_folding [nucleus] -> TRIGS_PP_no_1_fwd_complex [cytoplasm]

984. TRPTRSm_no_1_fwd_complex_formation
   PAS_chr2-2_0245_folding [mitochondrion] -> TRPTRSm_no_1_fwd_complex [cytoplasm]

985. TYRTRSm_no_1_fwd_complex_formation
   PAS_chr3_1110_folding [mitochondrion] -> TYRTRSm_no_1_fwd_complex [cytoplasm]

986. VALTA_no_1_fwd_complex_formation
   PAS_chr4_0248_folding [mitochondrion] -> VALTA_no_1_fwd_complex [cytoplasm]

987. VALTA_no_1_rvs_complex_formation
   PAS_chr4_0248_folding [mitochondrion] -> VALTA_no_1_rvs_complex [cytoplasm]

988. CCP2m_no_1_fwd_complex_formation
   PAS_chr2-2_0127_folding [mitochondrion] -> CCP2m_no_1_fwd_complex [cytoplasm]

989. CCP2m_no_3_fwd_complex_formation
   PAS_chr4_0018_folding [mitochondrion] -> CCP2m_no_3_fwd_complex [cytoplasm]

990. L_LACD2cm_no_1_fwd_complex_formation
   PAS_chr4_0018_folding [mitochondrion] -> L_LACD2cm_no_1_fwd_complex [cytoplasm]

991. L_LACD2cm_no_2_fwd_complex_formation
   PAS_chr4_0272_folding [mitochondrion] -> L_LACD2cm_no_2_fwd_complex [cytoplasm]

992. D_LACDcm_no_1_fwd_complex_formation
   PAS_chr4_0272_folding [mitochondrion] -> D_LACDcm_no_1_fwd_complex [cytoplasm]

993. D_LACDcm_no_2_fwd_complex_formation
   PAS_chr4_0018_folding [mitochondrion] -> D_LACDcm_no_2_fwd_complex [cytoplasm]

994. D_LACDcm_no_3_fwd_complex_formation
   PAS_chr4_0018_folding [mitochondrion] -> D_LACDcm_no_3_fwd_complex [cytoplasm]

995. D_LACDcm_no_4_fwd_complex_formation
   PAS_chr3_1021_folding [mitochondrion] -> D_LACDcm_no_4_fwd_complex [cytoplasm]

996. AGTi_no_1_fwd_complex_formation
   PAS_chr4_0416_folding [mitochondrion] -> AGTi_no_1_fwd_complex [cytoplasm]

997. AOD_no_1_fwd_complex_formation
   PAS_chr4_0821_folding [peroxisome] -> AOD_no_1_fwd_complex [cytoplasm]

998. AOD_no_2_fwd_complex_formation
   PAS_chr4_0152_folding [peroxisome] -> AOD_no_2_fwd_complex [cytoplasm]

999. MCITSm_no_1_fwd_complex_formation
   PAS_chr1-1_0475_folding [mitochondrion] -> MCITSm_no_1_fwd_complex [cytoplasm]

1000. TAGL_PP_no_1_fwd_complex_formation
   PAS_chr2-1_0694_folding [nucleus] -> TAGL_PP_no_1_fwd_complex [cytoplasm]

1001. PSERDm_PP_no_1_fwd_complex_formation
   PAS_chr1-4_0019_folding [mitochondrion] -> PSERDm_PP_no_1_fwd_complex [cytoplasm]

1002. 2HMHMBQMTm_no_1_fwd_complex_formation
   PAS_chr3_0169_folding [mitochondrion] -> 2HMHMBQMTm_no_1_fwd_complex [cytoplasm]

1003. 3DH5HPBMTm_no_1_fwd_complex_formation
   PAS_chr3_0169_folding [mitochondrion] -> 3DH5HPBMTm_no_1_fwd_complex [cytoplasm]

1004. 2HPMBQMTm_no_2_fwd_complex_formation
   PAS_chr2-1_0763_folding [mitochondrion] -> 2HPMBQMTm_no_2_fwd_complex [cytoplasm]

1005. 2HPMBQMTm_no_3_fwd_complex_formation
   PAS_chr1-1_0169_folding [mitochondrion] -> 2HPMBQMTm_no_3_fwd_complex [cytoplasm]

1006. 2HPMMBQMOm_no_1_fwd_complex_formation
   PAS_chr1-1_0169_folding [mitochondrion] -> 2HPMMBQMOm_no_1_fwd_complex [cytoplasm]

1007. 2HPMMBQMOm_no_2_fwd_complex_formation
   PAS_chr2-2_0303_folding [mitochondrion] -> 2HPMMBQMOm_no_2_fwd_complex [cytoplasm]

1008. 3OPHB5Hm_no_1_fwd_complex_formation
   PAS_chr2-2_0303_folding [mitochondrion] -> 3OPHB5Hm_no_1_fwd_complex [cytoplasm]

1009. ASPGLU2m_no_1_fwd_complex_formation
   PAS_chr3_0434_folding [mitochondrion] -> ASPGLU2m_no_1_fwd_complex [cytoplasm]

1010. ASPGLU2m_no_2_fwd_complex_formation
   PAS_chr4_0592_folding [mitochondrion] -> ASPGLU2m_no_2_fwd_complex [cytoplasm]

1011. GTPt2m_no_1_fwd_complex_formation
   PAS_chr3_0255_folding [mitochondrion] -> GTPt2m_no_1_fwd_complex [cytoplasm]

1012. ALAtmi_no_1_fwd_complex_formation
   PAS_chr3_0434_folding [mitochondrion] -> ALAtmi_no_1_fwd_complex [cytoplasm]

1013. COAtim_no_1_fwd_complex_formation
   PAS_chr1-3_0250_folding [mitochondrion] -> COAtim_no_1_fwd_complex [cytoplasm]

1014. UTPtm_no_1_fwd_complex_formation
   PAS_chr1-4_0423_folding [mitochondrion] -> UTPtm_no_1_fwd_complex [cytoplasm]

1015. ILEtmi_no_1_fwd_complex_formation
   PAS_chr3_0434_folding [mitochondrion] -> ILEtmi_no_1_fwd_complex [cytoplasm]

1016. HISt6_no_1_fwd_complex_formation
   PAS_chr3_0519_folding [vacuolar membrane] -> HISt6_no_1_fwd_complex [cytoplasm]

1017. HISt6_no_2_fwd_complex_formation
   PAS_chr1-3_0206_folding [vacuolar membrane] -> HISt6_no_2_fwd_complex [cytoplasm]

1018. ILEt7_no_1_fwd_complex_formation
   PAS_chr3_0295_folding [vacuolar membrane] -> ILEt7_no_1_fwd_complex [cytoplasm]

1019. ILEt7_no_2_fwd_complex_formation
   PAS_chr2-2_0343_folding [vacuolar membrane] -> ILEt7_no_2_fwd_complex [cytoplasm]

1020. ILEt7_no_3_fwd_complex_formation
   PAS_chr3_0226_folding [vacuolar membrane] -> ILEt7_no_3_fwd_complex [cytoplasm]

1021. LCYSTintv_no_2_fwd_complex_formation
   PAS_chr3_0226_folding [vacuolar membrane] -> LCYSTintv_no_2_fwd_complex [cytoplasm]

1022. LEUt7_no_1_fwd_complex_formation
   PAS_chr3_0295_folding [vacuolar membrane] -> LEUt7_no_1_fwd_complex [cytoplasm]

1023. LEUt7_no_2_fwd_complex_formation
   PAS_chr2-2_0343_folding [vacuolar membrane] -> LEUt7_no_2_fwd_complex [cytoplasm]

1024. LYSt6_no_1_fwd_complex_formation
   PAS_chr3_0519_folding [vacuolar membrane] -> LYSt6_no_1_fwd_complex [cytoplasm]

1025. LYSt6_no_2_fwd_complex_formation
   PAS_chr1-3_0206_folding [vacuolar membrane] -> LYSt6_no_2_fwd_complex [cytoplasm]

1026. TYRt6_no_1_fwd_complex_formation
   PAS_chr3_0519_folding [vacuolar membrane] -> TYRt6_no_1_fwd_complex [cytoplasm]

1027. TYRt6_no_2_fwd_complex_formation
   PAS_chr3_0226_folding [vacuolar membrane] -> TYRt6_no_2_fwd_complex [cytoplasm]

1028. TYRt7_no_1_fwd_complex_formation
   PAS_chr3_0295_folding [vacuolar membrane] -> TYRt7_no_1_fwd_complex [cytoplasm]

1029. TYRt7_no_2_fwd_complex_formation
   PAS_chr2-2_0343_folding [vacuolar membrane] -> TYRt7_no_2_fwd_complex [cytoplasm]

1030. ARGt6_no_1_fwd_complex_formation
   PAS_chr3_0519_folding [vacuolar membrane] -> ARGt6_no_1_fwd_complex [cytoplasm]

1031. ASNt7_no_1_fwd_complex_formation
   PAS_chr3_0295_folding [vacuolar membrane] -> ASNt7_no_1_fwd_complex [cytoplasm]

1032. ASNt7_no_2_fwd_complex_formation
   PAS_chr2-2_0343_folding [vacuolar membrane] -> ASNt7_no_2_fwd_complex [cytoplasm]

1033. ASNt7_no_3_fwd_complex_formation
   PAS_chr3_0226_folding [vacuolar membrane] -> ASNt7_no_3_fwd_complex [cytoplasm]

1034. GLNt7_no_1_fwd_complex_formation
   PAS_chr3_0295_folding [vacuolar membrane] -> GLNt7_no_1_fwd_complex [cytoplasm]

1035. GLNt7_no_2_fwd_complex_formation
   PAS_chr2-2_0343_folding [vacuolar membrane] -> GLNt7_no_2_fwd_complex [cytoplasm]

1036. GLNt7_no_3_fwd_complex_formation
   PAS_chr3_0226_folding [vacuolar membrane] -> GLNt7_no_3_fwd_complex [cytoplasm]

1037. NADPH2_u6cm_no_1_fwd_complex_formation
   PAS_chr1-4_0299_folding [mitochondrion] -> NADPH2_u6cm_no_1_fwd_complex [cytoplasm]

1038. FA200COAabcp_no_2_fwd_complex_formation
   PAS_chr2-2_0272_folding [peroxisome] -> FA200COAabcp_no_2_fwd_complex [cytoplasm]

1039. FA220COAabcp_no_2_fwd_complex_formation
   PAS_chr2-2_0272_folding [peroxisome] -> FA220COAabcp_no_2_fwd_complex [cytoplasm]

1040. FBAx_no_2_fwd_complex_formation
   PAS_chr1-1_0319_folding [peroxisome] -> FBAx_no_2_fwd_complex [cytoplasm]

1041. FBAx_no_2_rvs_complex_formation
   PAS_chr1-1_0319_folding [peroxisome] -> FBAx_no_2_rvs_complex [cytoplasm]

1042. FBPx_no_1_fwd_complex_formation
   PAS_chr3_0868_folding [peroxisome] -> FBPx_no_1_fwd_complex [cytoplasm]

1043. FBA3x_no_2_fwd_complex_formation
   PAS_chr1-1_0319_folding [peroxisome] -> FBA3x_no_2_fwd_complex [cytoplasm]

1044. FBA3x_no_2_rvs_complex_formation
   PAS_chr1-1_0319_folding [peroxisome] -> FBA3x_no_2_rvs_complex [cytoplasm]

1045. FBA3x_no_3_fwd_complex_formation
   PAS_chr2-2_0338_folding [peroxisome] -> FBA3x_no_3_fwd_complex [cytoplasm]

1046. FBA3x_no_3_rvs_complex_formation
   PAS_chr2-2_0338_folding [peroxisome] -> FBA3x_no_3_rvs_complex [cytoplasm]

1047. RPIx_no_2_fwd_complex_formation
   PAS_chr4_0213_folding [mitochondrion] -> RPIx_no_2_fwd_complex [cytoplasm]

1048. RPIx_no_2_rvs_complex_formation
   PAS_chr4_0213_folding [mitochondrion] -> RPIx_no_2_rvs_complex [cytoplasm]

1049. Importing PAS_FragB_0009 into m
   PAS_FragB_0009_peptide [cytoplasm] -> PAS_FragB_0009_peptide [mitochondrion]

1050. export PAS_FragB_0009 subunit from m
   PAS_FragB_0009_subunit [mitochondrion] -> PAS_FragB_0009_subunit [cytoplasm]

1051. Importing PAS_FragB_0019 into n
   PAS_FragB_0019_peptide [cytoplasm] -> PAS_FragB_0019_peptide [nucleus]

1052. export PAS_FragB_0019 subunit from n
   PAS_FragB_0019_subunit [nucleus] -> PAS_FragB_0019_subunit [cytoplasm]

1053. PAS_FragB_0040_Post_translation_PSTA_sec_BIP_NEFS_complex
   14 H2O [cytoplasm] + 14 ATP [cytoplasm] + PAS_FragB_0040_translocate_3 [cytoplasm] -> 14 H+ [cytoplasm] + 14 Phosphate [cytoplasm] + 14 ADP [cytoplasm] + PAS_FragB_0040 [endoplasmic reticulum]

1054. PAS_FragB_0040_Signal peptidase
   H2O [cytoplasm] + PAS_FragB_0040_translocate_3 [cytoplasm] -> PAS_FragB_0040 [endoplasmic reticulum] + PAS_FragB_0040_sp [endoplasmic reticulum]

1055. PAS_FragB_0040_export sp to cytosol
   PAS_FragB_0040_sp [endoplasmic reticulum] -> PAS_FragB_0040_sp [cytoplasm]

1056. PAS_FragB_0040_OG_M1_M9_Survaliancecplx formation of misfoled protein_Yos9p_Hrd1p_Hrd3p
   8 Ubiquitin_for_Transfer [cytoplasm] + PAS_FragB_0040_OG_M1_M9_misf_G5 [endoplasmic reticulum] -> 8 Ubiquitin [cytoplasm] + PAS_FragB_0040_OG_M1_M9_misf_G6 [cytoplasm]

1057. PAS FragB 0040 OG M1 M9 ERAD sec Dsk2p Rad23p Png1p Uba1p complex
   PAS_FragB_0040_OG_M1_M9_misf_G6 [cytoplasm] -> 2 N-Acetyl-D-glucosamine 1-phosphate [cytoplasm] + 8 D-Mannose [endoplasmic reticulum] + PAS_FragB_0040_misfolding [cytoplasm]

1058. PAS_FragB_0040_OG_M1_M8_COPII_common_ERGLA_Sec12p_Sar1p_Sec23p_Sec24p_Erv29p COPII formation
   PAS_FragB_0040_OG_M1_M8_COP_coated [endoplasmic reticulum] -> PAS_FragB_0040_OG_M1_M8_COP_coated [cytoplasm]

1059. PAS_FragB_0040_OG_M1_M8_COPII_common_ERGLA_Ypt1p_Uso1p_Bet3p_Bet5p_Trs20p_Trs23p_Trs31p_Trs33p COPII fusion
   H2O [cytoplasm] + GTP [cytoplasm] + PAS_FragB_0040_OG_M1_M8_COP_coated [cytoplasm] -> H+ [cytoplasm] + Phosphate [cytoplasm] + GDP [cytoplasm] + PAS_FragB_0040_OG_M1_M8 [Golgi]

1060. PAS FragB 0040 OG M1 M8 GNG G4 GOG G1 mature GLER COPI formation Arf1p Gea2p Rer1p Erd2p Cop1p Sec26p Sec27p Sec21p Ret2p Sec28p Ret3p
   2 H2O [cytoplasm] + 2 GTP [cytoplasm] + PAS_FragB_0040_OG_M1_M8_GNG_G4_GOG_G1_mature [Golgi] -> 2 H+ [cytoplasm] + 2 Phosphate [cytoplasm] + 2 GDP [cytoplasm] + PAS_FragB_0040_OG_M1_M8_GNG_G4_GOG_G1_mature_COPI_G1 [cytoplasm]

1061. PAS FragB 0040 OG M1 M8 GNG G4 GOG G1 mature GLER COPI uncoating and fission Rer1p Ret2p Cop1p Sec27p Sec21p Bet1p
   PAS_FragB_0040_OG_M1_M8_GNG_G4_GOG_G1_mature_COPI_G1 [cytoplasm] -> PAS_FragB_0040_mature [endoplasmic reticulum]

1062. Importing PAS_FragB_0042 into m
   PAS_FragB_0042_peptide [cytoplasm] -> PAS_FragB_0042_peptide [mitochondrion]

1063. export PAS_FragB_0042 subunit from m
   PAS_FragB_0042_subunit [mitochondrion] -> PAS_FragB_0042_subunit [cytoplasm]

1064. Importing PAS_FragB_0053 into m
   PAS_FragB_0053_peptide [cytoplasm] -> PAS_FragB_0053_peptide [mitochondrion]

1065. export PAS_FragB_0053 subunit from m
   PAS_FragB_0053_subunit [mitochondrion] -> PAS_FragB_0053_subunit [cytoplasm]

1066. PAS_c034_0024_Post_translation_PSTA_sec_BIP_NEFS_complex
   16 H2O [cytoplasm] + 16 ATP [cytoplasm] + PAS_c034_0024_translocate_3 [cytoplasm] -> 16 H+ [cytoplasm] + 16 Phosphate [cytoplasm] + 16 ADP [cytoplasm] + PAS_c034_0024 [endoplasmic reticulum]

1067. PAS_c034_0024_Signal peptidase
   H2O [cytoplasm] + PAS_c034_0024_translocate_3 [cytoplasm] -> PAS_c034_0024 [endoplasmic reticulum] + PAS_c034_0024_sp [endoplasmic reticulum]

1068. PAS_c034_0024_export sp to cytosol
   PAS_c034_0024_sp [endoplasmic reticulum] -> PAS_c034_0024_sp [cytoplasm]

1069. PAS_c034_0024_Survaliancecplx formation of misfoled protein_Yos9p_Hrd1p_Hrd3p
   8 Ubiquitin_for_Transfer [cytoplasm] + PAS_c034_0024_misf_G5 [endoplasmic reticulum] -> 8 Ubiquitin [cytoplasm] + PAS_c034_0024_misf_G6 [cytoplasm]

1070. PAS_c034_0024_COPII_common_ERGLA_Sec12p_Sar1p_Sec23p_Sec24p_Erv29p COPII formation
   PAS_c034_0024_COP_coated [endoplasmic reticulum] -> PAS_c034_0024_COP_coated [cytoplasm]

1071. PAS_c034_0024_COPII_common_ERGLA_Ypt1p_Uso1p_bug1p_Bet3p_Bet5p_Trs20p_Trs23p_Trs31p_Trs33p COPII fusion
   H2O [cytoplasm] + GTP [cytoplasm] + PAS_c034_0024_COP_coated [cytoplasm] -> H+ [cytoplasm] + Phosphate [cytoplasm] + GDP [cytoplasm] + PAS_c034_0024 [Golgi]

1072. PAS c034 0024 mature LDSV Arf1p Sec3p Sec5p Sec6p Sec8p Sec10p Sec15p Exo70p Exo84p Sec4p Chc1p Clc1p
   H2O [cytoplasm] + GTP [cytoplasm] + PAS_c034_0024_mature [Golgi] -> H+ [cytoplasm] + Phosphate [cytoplasm] + GDP [cytoplasm] + PAS_c034_0024_folding [cell envelope]

1073. BTNt2i_no_1_fwd_complex_formation
   PAS_c034_0024_folding [cell envelope] -> BTNt2i_no_1_fwd_complex [cytoplasm]

1074. PNTOt2_no_1_fwd_complex_formation
   PAS_c034_0024_folding [cell envelope] -> PNTOt2_no_1_fwd_complex [cytoplasm]

1075. PNTOt2_no_1_rvs_complex_formation
   PAS_c034_0024_folding [cell envelope] -> PNTOt2_no_1_rvs_complex [cytoplasm]

1076. PAS_c034_0025_Post_translation_PSTA_sec_BIP_NEFS_complex
   7 H2O [cytoplasm] + 7 ATP [cytoplasm] + PAS_c034_0025_translocate_3 [cytoplasm] -> 7 H+ [cytoplasm] + 7 Phosphate [cytoplasm] + 7 ADP [cytoplasm] + PAS_c034_0025 [endoplasmic reticulum]

1077. PAS_c034_0025_Signal peptidase
   H2O [cytoplasm] + PAS_c034_0025_translocate_3 [cytoplasm] -> PAS_c034_0025 [endoplasmic reticulum] + PAS_c034_0025_sp [endoplasmic reticulum]

1078. PAS_c034_0025_export sp to cytosol
   PAS_c034_0025_sp [endoplasmic reticulum] -> PAS_c034_0025_sp [cytoplasm]

1079. PAS_c034_0025_ERADM_sec_Sbh1p_Sss1p_Ssh1p_Cdc48p_Ubx2p_Ufd1p_Npl4p_complex
   8 Ubiquitin_for_Transfer [cytoplasm] + PAS_c034_0025_misf_G5 [endoplasmic reticulum] -> 8 Ubiquitin [cytoplasm] + PAS_c034_0025_misf_G6 [cytoplasm]

1080. PAS_c034_0025_COPII_common_ERGLA_Sec12p_Sar1p_Sec23p_Sec24p_Erv29p COPII formation
   PAS_c034_0025_COP_coated [endoplasmic reticulum] -> PAS_c034_0025_COP_coated [cytoplasm]

1081. PAS_c034_0025_COPII_common_ERGLA_Ypt1p_Uso1p_bug1p_Bet3p_Bet5p_Trs20p_Trs23p_Trs31p_Trs33p COPII fusion
   H2O [cytoplasm] + GTP [cytoplasm] + PAS_c034_0025_COP_coated [cytoplasm] -> H+ [cytoplasm] + Phosphate [cytoplasm] + GDP [cytoplasm] + PAS_c034_0025 [Golgi]

1082. PAS c034 0025 mature GLER COPI formation Arf1p Gea2p Rer1p Erd2p Cop1p Sec26p Sec27p Sec21p Ret2p Sec28p Ret3p
   2 H2O [cytoplasm] + 2 GTP [cytoplasm] + PAS_c034_0025_mature [Golgi] -> 2 H+ [cytoplasm] + 2 Phosphate [cytoplasm] + 2 GDP [cytoplasm] + PAS_c034_0025_mature_COPI_G1 [cytoplasm]

1083. PAS c034 0025 mature GLER COPI uncoating and fission Rer1p Ret2p Cop1p Sec27p Sec21p Bet1p
   PAS_c034_0025_mature_COPI_G1 [cytoplasm] -> PAS_c034_0025_mature [endoplasmic reticulum]

1084. PAS_c034_0025_mature_GLER3_final demand
   PAS_c034_0025_mature [endoplasmic reticulum] -> PAS_c034_0025_folding [endoplasmic reticulum membrane]

1085. CERASE116_no_2_fwd_complex_formation
   PAS_c034_0025_folding [endoplasmic reticulum membrane] -> CERASE116_no_2_fwd_complex [cytoplasm]

1086. CERASE118_no_2_fwd_complex_formation
   PAS_c034_0025_folding [endoplasmic reticulum membrane] -> CERASE118_no_2_fwd_complex [cytoplasm]

1087. CERASE16d4_no_2_fwd_complex_formation
   PAS_c034_0025_folding [endoplasmic reticulum membrane] -> CERASE16d4_no_2_fwd_complex [cytoplasm]

1088. CERASE18d4_no_2_fwd_complex_formation
   PAS_c034_0025_folding [endoplasmic reticulum membrane] -> CERASE18d4_no_2_fwd_complex [cytoplasm]

1089. CERASE124_no_2_fwd_complex_formation
   PAS_c034_0025_folding [endoplasmic reticulum membrane] -> CERASE124_no_2_fwd_complex [cytoplasm]

1090. CERASE126_no_2_fwd_complex_formation
   PAS_c034_0025_folding [endoplasmic reticulum membrane] -> CERASE126_no_2_fwd_complex [cytoplasm]

1091. CERASE224_no_2_fwd_complex_formation
   PAS_c034_0025_folding [endoplasmic reticulum membrane] -> CERASE224_no_2_fwd_complex [cytoplasm]

1092. CERASE226_no_2_fwd_complex_formation
   PAS_c034_0025_folding [endoplasmic reticulum membrane] -> CERASE226_no_2_fwd_complex [cytoplasm]

1093. PAS_c034_0037_Post_translation_PSTA_sec_BIP_NEFS_complex
   10 H2O [cytoplasm] + 10 ATP [cytoplasm] + PAS_c034_0037_translocate_3 [cytoplasm] -> 10 H+ [cytoplasm] + 10 Phosphate [cytoplasm] + 10 ADP [cytoplasm] + PAS_c034_0037 [endoplasmic reticulum]

1094. PAS_c034_0037_Signal peptidase
   H2O [cytoplasm] + PAS_c034_0037_translocate_3 [cytoplasm] -> PAS_c034_0037 [endoplasmic reticulum] + PAS_c034_0037_sp [endoplasmic reticulum]

1095. PAS_c034_0037_export sp to cytosol
   PAS_c034_0037_sp [endoplasmic reticulum] -> PAS_c034_0037_sp [cytoplasm]

1096. PAS c034 0037 M9 ERADM sec Sbh1p Sss1p Ssh1p Cdc48p Ubx2p Ufd1p Npl4p complex
   8 Ubiquitin_for_Transfer [cytoplasm] + PAS_c034_0037_M9_misf_G5 [endoplasmic reticulum] -> 8 Ubiquitin [cytoplasm] + PAS_c034_0037_M9_misf_G6 [cytoplasm]

1097. PAS c034 0037 M9 ERAD sec Dsk2p Rad23p Png1p Uba1p complex
   PAS_c034_0037_M9_misf_G6 [cytoplasm] -> 4 N-Acetyl-D-glucosamine 1-phosphate [cytoplasm] + 14 D-Mannose [endoplasmic reticulum] + PAS_c034_0037_misfolding [cytoplasm]

1098. PAS_c034_0037_M8_COPII_common_ERGLA_Sec12p_Sar1p_Sec23p_Sec24p_Erv29p COPII formation
   PAS_c034_0037_M8_COP_coated [endoplasmic reticulum] -> PAS_c034_0037_M8_COP_coated [cytoplasm]

1099. PAS_c034_0037_M8_COPII_common_ERGLA_Ypt1p_Uso1p_bug1p_Bet3p_Bet5p_Trs20p_Trs23p_Trs31p_Trs33p COPII fusion
   H2O [cytoplasm] + GTP [cytoplasm] + PAS_c034_0037_M8_COP_coated [cytoplasm] -> H+ [cytoplasm] + Phosphate [cytoplasm] + GDP [cytoplasm] + PAS_c034_0037_M8 [Golgi]

1100. PAS c034 0037 M8 GNG G4 mature GLER COPI formation Arf1p Gea2p Rer1p Erd2p Cop1p Sec26p Sec27p Sec21p Ret2p Sec28p Ret3p
   2 H2O [cytoplasm] + 2 GTP [cytoplasm] + PAS_c034_0037_M8_GNG_G4_mature [Golgi] -> 2 H+ [cytoplasm] + 2 Phosphate [cytoplasm] + 2 GDP [cytoplasm] + PAS_c034_0037_M8_GNG_G4_mature_COPI_G1 [cytoplasm]

1101. PAS c034 0037 M8 GNG G4 mature GLER COPI uncoating and fission Rer1p Ret2p Cop1p Sec27p Sec21p Bet1p
   PAS_c034_0037_M8_GNG_G4_mature_COPI_G1 [cytoplasm] -> PAS_c034_0037_mature [endoplasmic reticulum]

1102. PAS_c034_0037_M8_GNG_G4_mature_GLER3_final demand
   PAS_c034_0037_mature [endoplasmic reticulum] -> PAS_c034_0037_folding [endoplasmic reticulum membrane]

1103. GPIMTer_no_14_fwd_complex_formation
   PAS_c034_0037_folding [endoplasmic reticulum membrane] -> GPIMTer_no_14_fwd_complex [cytoplasm]

1104. H5MTer_no_15_fwd_complex_formation
   PAS_c034_0037_folding [endoplasmic reticulum membrane] -> H5MTer_no_15_fwd_complex [cytoplasm]

1105. PAS_c121_0002_Post_translation_PSTA_sec_BIP_NEFS_complex
   12 H2O [cytoplasm] + 12 ATP [cytoplasm] + PAS_c121_0002_translocate_3 [cytoplasm] -> 12 H+ [cytoplasm] + 12 Phosphate [cytoplasm] + 12 ADP [cytoplasm] + PAS_c121_0002 [endoplasmic reticulum]

1106. PAS_c121_0002_Signal peptidase
   H2O [cytoplasm] + PAS_c121_0002_translocate_3 [cytoplasm] -> PAS_c121_0002 [endoplasmic reticulum] + PAS_c121_0002_sp [endoplasmic reticulum]

1107. PAS_c121_0002_export sp to cytosol
   PAS_c121_0002_sp [endoplasmic reticulum] -> PAS_c121_0002_sp [cytoplasm]

1108. PAS c121 0002 M9 ERADM sec Sbh1p Sss1p Ssh1p Cdc48p Ubx2p Ufd1p Npl4p complex
   8 Ubiquitin_for_Transfer [cytoplasm] + PAS_c121_0002_M9_misf_G5 [endoplasmic reticulum] -> 8 Ubiquitin [cytoplasm] + PAS_c121_0002_M9_misf_G6 [cytoplasm]

Subsystem: Transport